CA (cumbof/muODE): 3-hydroxypropanoate cycle
Organism: an organism or community that the file does not name
3 reactions and 2 genes.

- Acetyl-CoA + carboxybiotin => Malonyl-CoA + BIOT in the cytosol. Acetyl-CoA carbon-dioxide ligase (EC 2.1.3.15), encoded by AAVN02000003_1_201.
- ATP + H2CO3 + Holo-[carboxylase] => Phosphate + H+ + ADP + Carboxybiotin-carboxyl-carrier protein in the cytosol. biotin-carboxyl-carrier-protein:carbon-dioxide ligase (ADP-forming) (EC 6.3.4.14), encoded by AAVN02000003_1_200. KEGG R04385; MetaNetX MNXR96330.
- Acetyl-CoA + Carboxybiotin-carboxyl-carrier protein => Malonyl-CoA + Holo-[carboxylase] in the cytosol. Acetyl-CoA:carbon-dioxide ligase (ADP-forming) (EC 2.1.3.15), encoded by AAVN02000003_1_201. KEGG R04386; MetaNetX MNXR95220.